Phosphatidylglycerophosphatase and protein-tyrosine phosphatase 1 (gene PTPMT1, UniProt Q8WUK0, HMDBP07398, locus 11p11.2); also called PTEN-like phosphatase, Phosphoinositide lipid phosphatase, Protein-tyrosine phosphatase mitochondrial 1 (part 68 of 79)

Organism: Homo sapiens

Pathways:
Cardiolipin Biosynthesis CL(i-13:0/i-20:0/i-21:0/a-13:0) (SMP59784); Cardiolipin Biosynthesis CL(i-13:0/i-20:0/i-21:0/a-15:0) (SMP59785); Cardiolipin Biosynthesis CL(i-13:0/i-20:0/i-21:0/a-17:0) (SMP59786); Cardiolipin Biosynthesis CL(i-13:0/i-20:0/i-21:0/a-21:0) (SMP59787); Cardiolipin Biosynthesis CL(i-13:0/i-20:0/i-21:0/a-25:0) (SMP59788); Cardiolipin Biosynthesis CL(i-13:0/i-20:0/i-21:0/i-12:0) (SMP59789); Cardiolipin Biosynthesis CL(i-13:0/i-20:0/i-21:0/i-13:0) (SMP59790); Cardiolipin Biosynthesis CL(i-13:0/i-20:0/i-21:0/i-14:0) (SMP59791); Cardiolipin Biosynthesis CL(i-13:0/i-20:0/i-21:0/i-15:0) (SMP59792); Cardiolipin Biosynthesis CL(i-13:0/i-20:0/i-21:0/i-16:0) (SMP59793); Cardiolipin Biosynthesis CL(i-13:0/i-20:0/i-21:0/i-17:0) (SMP59794); Cardiolipin Biosynthesis CL(i-13:0/i-20:0/i-21:0/i-18:0) (SMP59795); Cardiolipin Biosynthesis CL(i-13:0/i-20:0/i-21:0/i-19:0) (SMP59796); Cardiolipin Biosynthesis CL(i-13:0/i-20:0/i-21:0/i-20:0) (SMP59797); Cardiolipin Biosynthesis CL(i-13:0/i-20:0/i-21:0/i-21:0) (SMP59798); Cardiolipin Biosynthesis CL(i-13:0/i-20:0/i-21:0/i-22:0) (SMP59799); Cardiolipin Biosynthesis CL(i-13:0/i-20:0/i-21:0/i-24:0) (SMP59800); Cardiolipin Biosynthesis CL(i-13:0/i-20:0/i-22:0/18:2(9Z,11Z)) (SMP59801); Cardiolipin Biosynthesis CL(i-13:0/i-20:0/i-22:0/a-13:0) (SMP59802); Cardiolipin Biosynthesis CL(i-13:0/i-20:0/i-22:0/a-15:0) (SMP59803); Cardiolipin Biosynthesis CL(i-13:0/i-20:0/i-22:0/a-17:0) (SMP59804); Cardiolipin Biosynthesis CL(i-13:0/i-20:0/i-22:0/a-21:0) (SMP59805); Cardiolipin Biosynthesis CL(i-13:0/i-20:0/i-22:0/a-25:0) (SMP59806); Cardiolipin Biosynthesis CL(i-13:0/i-20:0/i-22:0/i-12:0) (SMP59807); Cardiolipin Biosynthesis CL(i-13:0/i-20:0/i-22:0/i-13:0) (SMP59808); Cardiolipin Biosynthesis CL(i-13:0/i-20:0/i-22:0/i-14:0) (SMP59809); Cardiolipin Biosynthesis CL(i-13:0/i-20:0/i-22:0/i-15:0) (SMP59810); Cardiolipin Biosynthesis CL(i-13:0/i-20:0/i-22:0/i-16:0) (SMP59811); Cardiolipin Biosynthesis CL(i-13:0/i-20:0/i-22:0/i-17:0) (SMP59812); Cardiolipin Biosynthesis CL(i-13:0/i-20:0/i-22:0/i-18:0) (SMP59813); Cardiolipin Biosynthesis CL(i-13:0/i-20:0/i-22:0/i-19:0) (SMP59814); Cardiolipin Biosynthesis CL(i-13:0/i-20:0/i-22:0/i-20:0) (SMP59815); Cardiolipin Biosynthesis CL(i-13:0/i-20:0/i-22:0/i-21:0) (SMP59816); Cardiolipin Biosynthesis CL(i-13:0/i-20:0/i-22:0/i-22:0) (SMP59817); Cardiolipin Biosynthesis CL(i-13:0/i-20:0/i-22:0/i-24:0) (SMP59818); Cardiolipin Biosynthesis CL(i-13:0/i-20:0/i-24:0/18:2(9Z,11Z)) (SMP59819); Cardiolipin Biosynthesis CL(i-13:0/i-20:0/i-24:0/a-13:0) (SMP59820); Cardiolipin Biosynthesis CL(i-13:0/i-20:0/i-24:0/a-15:0) (SMP59821); Cardiolipin Biosynthesis CL(i-13:0/i-20:0/i-24:0/a-17:0) (SMP59822); Cardiolipin Biosynthesis CL(i-13:0/i-20:0/i-24:0/a-21:0) (SMP59823); Cardiolipin Biosynthesis CL(i-13:0/i-20:0/i-24:0/a-25:0) (SMP59824); Cardiolipin Biosynthesis CL(i-13:0/i-20:0/i-24:0/i-12:0) (SMP59825); Cardiolipin Biosynthesis CL(i-13:0/i-20:0/i-24:0/i-13:0) (SMP59826); Cardiolipin Biosynthesis CL(i-13:0/i-20:0/i-24:0/i-14:0) (SMP59827); Cardiolipin Biosynthesis CL(i-13:0/i-20:0/i-24:0/i-15:0) (SMP59828); Cardiolipin Biosynthesis CL(i-13:0/i-20:0/i-24:0/i-16:0) (SMP59829); Cardiolipin Biosynthesis CL(i-13:0/i-20:0/i-24:0/i-17:0) (SMP59830); Cardiolipin Biosynthesis CL(i-13:0/i-20:0/i-24:0/i-18:0) (SMP59831); Cardiolipin Biosynthesis CL(i-13:0/i-20:0/i-24:0/i-19:0) (SMP59832); Cardiolipin Biosynthesis CL(i-13:0/i-20:0/i-24:0/i-20:0) (SMP59833); Cardiolipin Biosynthesis CL(i-13:0/i-20:0/i-24:0/i-21:0) (SMP59834); Cardiolipin Biosynthesis CL(i-13:0/i-20:0/i-24:0/i-22:0) (SMP59835); Cardiolipin Biosynthesis CL(i-13:0/i-20:0/i-24:0/i-24:0) (SMP59836); Cardiolipin Biosynthesis CL(i-13:0/i-21:0/18:2(9Z,11Z)/18:2(9Z,11Z)) (SMP59837); Cardiolipin Biosynthesis CL(i-13:0/i-21:0/18:2(9Z,11Z)/a-13:0) (SMP59838); Cardiolipin Biosynthesis CL(i-13:0/i-21:0/18:2(9Z,11Z)/a-15:0) (SMP59839); Cardiolipin Biosynthesis CL(i-13:0/i-21:0/18:2(9Z,11Z)/a-17:0) (SMP59840); Cardiolipin Biosynthesis CL(i-13:0/i-21:0/18:2(9Z,11Z)/a-21:0) (SMP59841); Cardiolipin Biosynthesis CL(i-13:0/i-21:0/18:2(9Z,11Z)/a-25:0) (SMP59842); Cardiolipin Biosynthesis CL(i-13:0/i-21:0/18:2(9Z,11Z)/i-12:0) (SMP59843); Cardiolipin Biosynthesis CL(i-13:0/i-21:0/18:2(9Z,11Z)/i-13:0) (SMP59844); Cardiolipin Biosynthesis CL(i-13:0/i-21:0/18:2(9Z,11Z)/i-14:0) (SMP59845); Cardiolipin Biosynthesis CL(i-13:0/i-21:0/18:2(9Z,11Z)/i-15:0) (SMP59846); Cardiolipin Biosynthesis CL(i-13:0/i-21:0/18:2(9Z,11Z)/i-16:0) (SMP59847); Cardiolipin Biosynthesis CL(i-13:0/i-21:0/18:2(9Z,11Z)/i-17:0) (SMP59848); Cardiolipin Biosynthesis CL(i-13:0/i-21:0/18:2(9Z,11Z)/i-18:0) (SMP59849); Cardiolipin Biosynthesis CL(i-13:0/i-21:0/18:2(9Z,11Z)/i-19:0) (SMP59850); Cardiolipin Biosynthesis CL(i-13:0/i-21:0/18:2(9Z,11Z)/i-20:0) (SMP59851); Cardiolipin Biosynthesis CL(i-13:0/i-21:0/18:2(9Z,11Z)/i-21:0) (SMP59852); Cardiolipin Biosynthesis CL(i-13:0/i-21:0/18:2(9Z,11Z)/i-22:0) (SMP59853); Cardiolipin Biosynthesis CL(i-13:0/i-21:0/18:2(9Z,11Z)/i-24:0) (SMP59854); Cardiolipin Biosynthesis CL(i-13:0/i-21:0/a-13:0/18:2(9Z,11Z)) (SMP59855); Cardiolipin Biosynthesis CL(i-13:0/i-21:0/a-13:0/a-13:0) (SMP59856); Cardiolipin Biosynthesis CL(i-13:0/i-21:0/a-13:0/a-15:0) (SMP59857); Cardiolipin Biosynthesis CL(i-13:0/i-21:0/a-13:0/a-17:0) (SMP59858); Cardiolipin Biosynthesis CL(i-13:0/i-21:0/a-13:0/a-21:0) (SMP59859); Cardiolipin Biosynthesis CL(i-13:0/i-21:0/a-13:0/a-25:0) (SMP59860); Cardiolipin Biosynthesis CL(i-13:0/i-21:0/a-13:0/i-12:0) (SMP59861); Cardiolipin Biosynthesis CL(i-13:0/i-21:0/a-13:0/i-13:0) (SMP59862); Cardiolipin Biosynthesis CL(i-13:0/i-21:0/a-13:0/i-14:0) (SMP59863); Cardiolipin Biosynthesis CL(i-13:0/i-21:0/a-13:0/i-15:0) (SMP59864); Cardiolipin Biosynthesis CL(i-13:0/i-21:0/a-13:0/i-16:0) (SMP59866); Cardiolipin Biosynthesis CL(i-13:0/i-21:0/a-13:0/i-17:0) (SMP59867); Cardiolipin Biosynthesis CL(i-13:0/i-21:0/a-13:0/i-18:0) (SMP59869); Cardiolipin Biosynthesis CL(i-13:0/i-21:0/a-13:0/i-19:0) (SMP59870); Cardiolipin Biosynthesis CL(i-13:0/i-21:0/a-13:0/i-20:0) (SMP59871); Cardiolipin Biosynthesis CL(i-13:0/i-21:0/a-13:0/i-21:0) (SMP59873); Cardiolipin Biosynthesis CL(i-13:0/i-21:0/a-13:0/i-22:0) (SMP59874); Cardiolipin Biosynthesis CL(i-13:0/i-21:0/a-13:0/i-24:0) (SMP59875); Cardiolipin Biosynthesis CL(i-13:0/i-21:0/a-15:0/18:2(9Z,11Z)) (SMP59876); Cardiolipin Biosynthesis CL(i-13:0/i-21:0/a-15:0/a-13:0) (SMP59877); Cardiolipin Biosynthesis CL(i-13:0/i-21:0/a-15:0/a-15:0) (SMP59878); Cardiolipin Biosynthesis CL(i-13:0/i-21:0/a-15:0/a-17:0) (SMP59879); Cardiolipin Biosynthesis CL(i-13:0/i-21:0/a-15:0/a-21:0) (SMP59880); Cardiolipin Biosynthesis CL(i-13:0/i-21:0/a-15:0/a-25:0) (SMP59882); Cardiolipin Biosynthesis CL(i-13:0/i-21:0/a-15:0/i-12:0) (SMP59883); Cardiolipin Biosynthesis CL(i-13:0/i-21:0/a-15:0/i-13:0) (SMP59884); Cardiolipin Biosynthesis CL(i-13:0/i-21:0/a-15:0/i-14:0) (SMP59885); Cardiolipin Biosynthesis CL(i-13:0/i-21:0/a-15:0/i-15:0) (SMP59886); Cardiolipin Biosynthesis CL(i-13:0/i-21:0/a-15:0/i-16:0) (SMP59887); Cardiolipin Biosynthesis CL(i-13:0/i-21:0/a-15:0/i-17:0) (SMP59888); Cardiolipin Biosynthesis CL(i-13:0/i-21:0/a-15:0/i-18:0) (SMP59889); Cardiolipin Biosynthesis CL(i-13:0/i-21:0/a-15:0/i-19:0) (SMP59890); Cardiolipin Biosynthesis CL(i-13:0/i-21:0/a-15:0/i-20:0) (SMP59891); Cardiolipin Biosynthesis CL(i-13:0/i-21:0/a-15:0/i-21:0) (SMP59892); Cardiolipin Biosynthesis CL(i-13:0/i-21:0/a-15:0/i-22:0) (SMP59893); Cardiolipin Biosynthesis CL(i-13:0/i-21:0/a-15:0/i-24:0) (SMP59894); Cardiolipin Biosynthesis CL(i-13:0/i-21:0/a-17:0/18:2(9Z,11Z)) (SMP59895); Cardiolipin Biosynthesis CL(i-13:0/i-21:0/a-17:0/a-13:0) (SMP59896); Cardiolipin Biosynthesis CL(i-13:0/i-21:0/a-17:0/a-15:0) (SMP59898); Cardiolipin Biosynthesis CL(i-13:0/i-21:0/a-17:0/a-17:0) (SMP59899); Cardiolipin Biosynthesis CL(i-13:0/i-21:0/a-17:0/a-21:0) (SMP59900); Cardiolipin Biosynthesis CL(i-13:0/i-21:0/a-17:0/a-25:0) (SMP59901); Cardiolipin Biosynthesis CL(i-13:0/i-21:0/a-17:0/i-12:0) (SMP59902); Cardiolipin Biosynthesis CL(i-13:0/i-21:0/a-17:0/i-13:0) (SMP60151); Cardiolipin Biosynthesis CL(i-13:0/i-21:0/a-17:0/i-14:0) (SMP59903); Cardiolipin Biosynthesis CL(i-13:0/i-21:0/a-17:0/i-15:0) (SMP59904); Cardiolipin Biosynthesis CL(i-13:0/i-21:0/a-17:0/i-16:0) (SMP59905); Cardiolipin Biosynthesis CL(i-13:0/i-21:0/a-17:0/i-17:0) (SMP59906); Cardiolipin Biosynthesis CL(i-13:0/i-21:0/a-17:0/i-18:0) (SMP59907); Cardiolipin Biosynthesis CL(i-13:0/i-21:0/a-17:0/i-19:0) (SMP59908); Cardiolipin Biosynthesis CL(i-13:0/i-21:0/a-17:0/i-20:0) (SMP59909); Cardiolipin Biosynthesis CL(i-13:0/i-21:0/a-17:0/i-21:0) (SMP59910); Cardiolipin Biosynthesis CL(i-13:0/i-21:0/a-17:0/i-22:0) (SMP59911); Cardiolipin Biosynthesis CL(i-13:0/i-21:0/a-17:0/i-24:0) (SMP59912); Cardiolipin Biosynthesis CL(i-13:0/i-21:0/a-21:0/18:2(9Z,11Z)) (SMP59913); Cardiolipin Biosynthesis CL(i-13:0/i-21:0/a-21:0/a-13:0) (SMP59914); Cardiolipin Biosynthesis CL(i-13:0/i-21:0/a-21:0/a-15:0) (SMP59915); Cardiolipin Biosynthesis CL(i-13:0/i-21:0/a-21:0/a-17:0) (SMP59916); Cardiolipin Biosynthesis CL(i-13:0/i-21:0/a-21:0/a-21:0) (SMP59917); Cardiolipin Biosynthesis CL(i-13:0/i-21:0/a-21:0/a-25:0) (SMP59918); Cardiolipin Biosynthesis CL(i-13:0/i-21:0/a-21:0/i-12:0) (SMP59919); Cardiolipin Biosynthesis CL(i-13:0/i-21:0/a-21:0/i-13:0) (SMP59920); Cardiolipin Biosynthesis CL(i-13:0/i-21:0/a-21:0/i-14:0) (SMP59921); Cardiolipin Biosynthesis CL(i-13:0/i-21:0/a-21:0/i-15:0) (SMP59922); Cardiolipin Biosynthesis CL(i-13:0/i-21:0/a-21:0/i-16:0) (SMP59923); Cardiolipin Biosynthesis CL(i-13:0/i-21:0/a-21:0/i-17:0) (SMP59924); Cardiolipin Biosynthesis CL(i-13:0/i-21:0/a-21:0/i-18:0) (SMP59925); Cardiolipin Biosynthesis CL(i-13:0/i-21:0/a-21:0/i-19:0) (SMP59926); Cardiolipin Biosynthesis CL(i-13:0/i-21:0/a-21:0/i-20:0) (SMP59927); Cardiolipin Biosynthesis CL(i-13:0/i-21:0/a-21:0/i-21:0) (SMP59928); Cardiolipin Biosynthesis CL(i-13:0/i-21:0/a-21:0/i-22:0) (SMP59929); Cardiolipin Biosynthesis CL(i-13:0/i-21:0/a-21:0/i-24:0) (SMP59930); Cardiolipin Biosynthesis CL(i-13:0/i-21:0/a-25:0/18:2(9Z,11Z)) (SMP59931); Cardiolipin Biosynthesis CL(i-13:0/i-21:0/a-25:0/a-13:0) (SMP59932); Cardiolipin Biosynthesis CL(i-13:0/i-21:0/a-25:0/a-15:0) (SMP59933); Cardiolipin Biosynthesis CL(i-13:0/i-21:0/a-25:0/a-17:0) (SMP59934); Cardiolipin Biosynthesis CL(i-13:0/i-21:0/a-25:0/a-21:0) (SMP59935); Cardiolipin Biosynthesis CL(i-13:0/i-21:0/a-25:0/a-25:0) (SMP59936); Cardiolipin Biosynthesis CL(i-13:0/i-21:0/a-25:0/i-12:0) (SMP59937); Cardiolipin Biosynthesis CL(i-13:0/i-21:0/a-25:0/i-13:0) (SMP59938); Cardiolipin Biosynthesis CL(i-13:0/i-21:0/a-25:0/i-14:0) (SMP59939); Cardiolipin Biosynthesis CL(i-13:0/i-21:0/a-25:0/i-15:0) (SMP59940); Cardiolipin Biosynthesis CL(i-13:0/i-21:0/a-25:0/i-16:0) (SMP59941); Cardiolipin Biosynthesis CL(i-13:0/i-21:0/a-25:0/i-17:0) (SMP59942); Cardiolipin Biosynthesis CL(i-13:0/i-21:0/a-25:0/i-18:0) (SMP59943); Cardiolipin Biosynthesis CL(i-13:0/i-21:0/a-25:0/i-19:0) (SMP59944); Cardiolipin Biosynthesis CL(i-13:0/i-21:0/a-25:0/i-20:0) (SMP59945); Cardiolipin Biosynthesis CL(i-13:0/i-21:0/a-25:0/i-21:0) (SMP59946); Cardiolipin Biosynthesis CL(i-13:0/i-21:0/a-25:0/i-22:0) (SMP59947); Cardiolipin Biosynthesis CL(i-13:0/i-21:0/a-25:0/i-24:0) (SMP59948); Cardiolipin Biosynthesis CL(i-13:0/i-21:0/i-12:0/18:2(9Z,11Z)) (SMP59949); Cardiolipin Biosynthesis CL(i-13:0/i-21:0/i-12:0/a-13:0) (SMP59950); Cardiolipin Biosynthesis CL(i-13:0/i-21:0/i-12:0/a-15:0) (SMP59951); Cardiolipin Biosynthesis CL(i-13:0/i-21:0/i-12:0/a-17:0) (SMP59952); Cardiolipin Biosynthesis CL(i-13:0/i-21:0/i-12:0/a-21:0) (SMP59953); Cardiolipin Biosynthesis CL(i-13:0/i-21:0/i-12:0/a-25:0) (SMP59954); Cardiolipin Biosynthesis CL(i-13:0/i-21:0/i-12:0/i-12:0) (SMP59955); Cardiolipin Biosynthesis CL(i-13:0/i-21:0/i-12:0/i-13:0) (SMP59956); Cardiolipin Biosynthesis CL(i-13:0/i-21:0/i-12:0/i-14:0) (SMP59957); Cardiolipin Biosynthesis CL(i-13:0/i-21:0/i-12:0/i-15:0) (SMP59958); Cardiolipin Biosynthesis CL(i-13:0/i-21:0/i-12:0/i-16:0) (SMP59959); Cardiolipin Biosynthesis CL(i-13:0/i-21:0/i-12:0/i-17:0) (SMP59960); Cardiolipin Biosynthesis CL(i-13:0/i-21:0/i-12:0/i-18:0) (SMP59961); Cardiolipin Biosynthesis CL(i-13:0/i-21:0/i-12:0/i-19:0) (SMP59962); Cardiolipin Biosynthesis CL(i-13:0/i-21:0/i-12:0/i-20:0) (SMP59963); Cardiolipin Biosynthesis CL(i-13:0/i-21:0/i-12:0/i-21:0) (SMP59964); Cardiolipin Biosynthesis CL(i-13:0/i-21:0/i-12:0/i-22:0) (SMP59965); Cardiolipin Biosynthesis CL(i-13:0/i-21:0/i-12:0/i-24:0) (SMP59966); Cardiolipin Biosynthesis CL(i-13:0/i-21:0/i-13:0/18:2(9Z,11Z)) (SMP59967); Cardiolipin Biosynthesis CL(i-13:0/i-21:0/i-13:0/a-13:0) (SMP59968); Cardiolipin Biosynthesis CL(i-13:0/i-21:0/i-13:0/a-15:0) (SMP59969); Cardiolipin Biosynthesis CL(i-13:0/i-21:0/i-13:0/a-17:0) (SMP59970); Cardiolipin Biosynthesis CL(i-13:0/i-21:0/i-13:0/a-21:0) (SMP59971); Cardiolipin Biosynthesis CL(i-13:0/i-21:0/i-13:0/a-25:0) (SMP59972); Cardiolipin Biosynthesis CL(i-13:0/i-21:0/i-13:0/i-12:0) (SMP59973); Cardiolipin Biosynthesis CL(i-13:0/i-21:0/i-13:0/i-13:0) (SMP59974); Cardiolipin Biosynthesis CL(i-13:0/i-21:0/i-13:0/i-14:0) (SMP59975); Cardiolipin Biosynthesis CL(i-13:0/i-21:0/i-13:0/i-15:0) (SMP59976); Cardiolipin Biosynthesis CL(i-13:0/i-21:0/i-13:0/i-16:0) (SMP59977); Cardiolipin Biosynthesis CL(i-13:0/i-21:0/i-13:0/i-17:0) (SMP59978); Cardiolipin Biosynthesis CL(i-13:0/i-21:0/i-13:0/i-18:0) (SMP59979); Cardiolipin Biosynthesis CL(i-13:0/i-21:0/i-13:0/i-19:0) (SMP59980); Cardiolipin Biosynthesis CL(i-13:0/i-21:0/i-13:0/i-20:0) (SMP59981); Cardiolipin Biosynthesis CL(i-13:0/i-21:0/i-13:0/i-21:0) (SMP59982); Cardiolipin Biosynthesis CL(i-13:0/i-21:0/i-13:0/i-22:0) (SMP59983); Cardiolipin Biosynthesis CL(i-13:0/i-21:0/i-13:0/i-24:0) (SMP59984); Cardiolipin Biosynthesis CL(i-13:0/i-21:0/i-14:0/18:2(9Z,11Z)) (SMP59985); Cardiolipin Biosynthesis CL(i-13:0/i-21:0/i-14:0/a-13:0) (SMP59986); Cardiolipin Biosynthesis CL(i-13:0/i-21:0/i-14:0/a-15:0) (SMP59987); Cardiolipin Biosynthesis CL(i-13:0/i-21:0/i-14:0/a-17:0) (SMP59988); Cardiolipin Biosynthesis CL(i-13:0/i-21:0/i-14:0/a-21:0) (SMP59989); Cardiolipin Biosynthesis CL(i-13:0/i-21:0/i-14:0/a-25:0) (SMP59990); Cardiolipin Biosynthesis CL(i-13:0/i-21:0/i-14:0/i-12:0) (SMP59991); Cardiolipin Biosynthesis CL(i-13:0/i-21:0/i-14:0/i-13:0) (SMP59992); Cardiolipin Biosynthesis CL(i-13:0/i-21:0/i-14:0/i-14:0) (SMP59993); Cardiolipin Biosynthesis CL(i-13:0/i-21:0/i-14:0/i-15:0) (SMP59994); Cardiolipin Biosynthesis CL(i-13:0/i-21:0/i-14:0/i-16:0) (SMP59995); Cardiolipin Biosynthesis CL(i-13:0/i-21:0/i-14:0/i-17:0) (SMP59996); Cardiolipin Biosynthesis CL(i-13:0/i-21:0/i-14:0/i-18:0) (SMP59997); Cardiolipin Biosynthesis CL(i-13:0/i-21:0/i-14:0/i-19:0) (SMP59998); Cardiolipin Biosynthesis CL(i-13:0/i-21:0/i-14:0/i-20:0) (SMP59999); Cardiolipin Biosynthesis CL(i-13:0/i-21:0/i-14:0/i-21:0) (SMP60000); Cardiolipin Biosynthesis CL(i-13:0/i-21:0/i-14:0/i-22:0) (SMP60001); Cardiolipin Biosynthesis CL(i-13:0/i-21:0/i-14:0/i-24:0) (SMP60002); Cardiolipin Biosynthesis CL(i-13:0/i-21:0/i-15:0/18:2(9Z,11Z)) (SMP60003); Cardiolipin Biosynthesis CL(i-13:0/i-21:0/i-15:0/a-13:0) (SMP60004); Cardiolipin Biosynthesis CL(i-13:0/i-21:0/i-15:0/a-15:0) (SMP60005); Cardiolipin Biosynthesis CL(i-13:0/i-21:0/i-15:0/a-17:0) (SMP60006); Cardiolipin Biosynthesis CL(i-13:0/i-21:0/i-15:0/a-21:0) (SMP60007); Cardiolipin Biosynthesis CL(i-13:0/i-21:0/i-15:0/a-25:0) (SMP60008); Cardiolipin Biosynthesis CL(i-13:0/i-21:0/i-15:0/i-12:0) (SMP60009); Cardiolipin Biosynthesis CL(i-13:0/i-21:0/i-15:0/i-13:0) (SMP60010); Cardiolipin Biosynthesis CL(i-13:0/i-21:0/i-15:0/i-14:0) (SMP60011); Cardiolipin Biosynthesis CL(i-13:0/i-21:0/i-15:0/i-15:0) (SMP60012); Cardiolipin Biosynthesis CL(i-13:0/i-21:0/i-15:0/i-16:0) (SMP60013); Cardiolipin Biosynthesis CL(i-13:0/i-21:0/i-15:0/i-17:0) (SMP60014); Cardiolipin Biosynthesis CL(i-13:0/i-21:0/i-15:0/i-18:0) (SMP60015); Cardiolipin Biosynthesis CL(i-13:0/i-21:0/i-15:0/i-19:0) (SMP60016); Cardiolipin Biosynthesis CL(i-13:0/i-21:0/i-15:0/i-20:0) (SMP60017); Cardiolipin Biosynthesis CL(i-13:0/i-21:0/i-15:0/i-21:0) (SMP60018); Cardiolipin Biosynthesis CL(i-13:0/i-21:0/i-15:0/i-22:0) (SMP60019); Cardiolipin Biosynthesis CL(i-13:0/i-21:0/i-15:0/i-24:0) (SMP60020); Cardiolipin Biosynthesis CL(i-13:0/i-21:0/i-16:0/18:2(9Z,11Z)) (SMP60021); Cardiolipin Biosynthesis CL(i-13:0/i-21:0/i-16:0/a-13:0) (SMP60022); Cardiolipin Biosynthesis CL(i-13:0/i-21:0/i-16:0/a-15:0) (SMP60023); Cardiolipin Biosynthesis CL(i-13:0/i-21:0/i-16:0/a-17:0) (SMP60024); Cardiolipin Biosynthesis CL(i-13:0/i-21:0/i-16:0/a-21:0) (SMP60025); Cardiolipin Biosynthesis CL(i-13:0/i-21:0/i-16:0/a-25:0) (SMP60026); Cardiolipin Biosynthesis CL(i-13:0/i-21:0/i-16:0/i-12:0) (SMP60027); Cardiolipin Biosynthesis CL(i-13:0/i-21:0/i-16:0/i-13:0) (SMP60028); Cardiolipin Biosynthesis CL(i-13:0/i-21:0/i-16:0/i-14:0) (SMP60029); Cardiolipin Biosynthesis CL(i-13:0/i-21:0/i-16:0/i-15:0) (SMP60030); Cardiolipin Biosynthesis CL(i-13:0/i-21:0/i-16:0/i-16:0) (SMP60168); Cardiolipin Biosynthesis CL(i-13:0/i-21:0/i-16:0/i-17:0) (SMP60031); Cardiolipin Biosynthesis CL(i-13:0/i-21:0/i-16:0/i-18:0) (SMP60032); Cardiolipin Biosynthesis CL(i-13:0/i-21:0/i-16:0/i-19:0) (SMP60033); Cardiolipin Biosynthesis CL(i-13:0/i-21:0/i-16:0/i-20:0) (SMP60034); Cardiolipin Biosynthesis CL(i-13:0/i-21:0/i-16:0/i-21:0) (SMP60035); Cardiolipin Biosynthesis CL(i-13:0/i-21:0/i-16:0/i-22:0) (SMP60036); Cardiolipin Biosynthesis CL(i-13:0/i-21:0/i-16:0/i-24:0) (SMP60152); Cardiolipin Biosynthesis CL(i-13:0/i-21:0/i-17:0/18:2(9Z,11Z)) (SMP60037); Cardiolipin Biosynthesis CL(i-13:0/i-21:0/i-17:0/a-13:0) (SMP60038); Cardiolipin Biosynthesis CL(i-13:0/i-21:0/i-17:0/a-15:0) (SMP60039); Cardiolipin Biosynthesis CL(i-13:0/i-21:0/i-17:0/a-17:0) (SMP60040); Cardiolipin Biosynthesis CL(i-13:0/i-21:0/i-17:0/a-21:0) (SMP60041); Cardiolipin Biosynthesis CL(i-13:0/i-21:0/i-17:0/a-25:0) (SMP60042); Cardiolipin Biosynthesis CL(i-13:0/i-21:0/i-17:0/i-12:0) (SMP60043); Cardiolipin Biosynthesis CL(i-13:0/i-21:0/i-17:0/i-13:0) (SMP60044); Cardiolipin Biosynthesis CL(i-13:0/i-21:0/i-17:0/i-14:0) (SMP60045); Cardiolipin Biosynthesis CL(i-13:0/i-21:0/i-17:0/i-15:0) (SMP60046); Cardiolipin Biosynthesis CL(i-13:0/i-21:0/i-17:0/i-16:0) (SMP60047); Cardiolipin Biosynthesis CL(i-13:0/i-21:0/i-17:0/i-17:0) (SMP60048); Cardiolipin Biosynthesis CL(i-13:0/i-21:0/i-17:0/i-18:0) (SMP60049); Cardiolipin Biosynthesis CL(i-13:0/i-21:0/i-17:0/i-19:0) (SMP60050); Cardiolipin Biosynthesis CL(i-13:0/i-21:0/i-17:0/i-20:0) (SMP60051); Cardiolipin Biosynthesis CL(i-13:0/i-21:0/i-17:0/i-21:0) (SMP60052); Cardiolipin Biosynthesis CL(i-13:0/i-21:0/i-17:0/i-22:0) (SMP60053); Cardiolipin Biosynthesis CL(i-13:0/i-21:0/i-17:0/i-24:0) (SMP60054); Cardiolipin Biosynthesis CL(i-13:0/i-21:0/i-18:0/18:2(9Z,11Z)) (SMP60055); Cardiolipin Biosynthesis CL(i-13:0/i-21:0/i-18:0/a-13:0) (SMP60056); Cardiolipin Biosynthesis CL(i-13:0/i-21:0/i-18:0/a-15:0) (SMP60057); Cardiolipin Biosynthesis CL(i-13:0/i-21:0/i-18:0/a-17:0) (SMP60059); Cardiolipin Biosynthesis CL(i-13:0/i-21:0/i-18:0/a-21:0) (SMP60060); Cardiolipin Biosynthesis CL(i-13:0/i-21:0/i-18:0/a-25:0) (SMP60061); Cardiolipin Biosynthesis CL(i-13:0/i-21:0/i-18:0/i-12:0) (SMP60062); Cardiolipin Biosynthesis CL(i-13:0/i-21:0/i-18:0/i-13:0) (SMP60063); Cardiolipin Biosynthesis CL(i-13:0/i-21:0/i-18:0/i-14:0) (SMP60064); Cardiolipin Biosynthesis CL(i-13:0/i-21:0/i-18:0/i-15:0) (SMP60065); Cardiolipin Biosynthesis CL(i-13:0/i-21:0/i-18:0/i-16:0) (SMP60066); Cardiolipin Biosynthesis CL(i-13:0/i-21:0/i-18:0/i-17:0) (SMP60067); Cardiolipin Biosynthesis CL(i-13:0/i-21:0/i-18:0/i-18:0) (SMP60068); Cardiolipin Biosynthesis CL(i-13:0/i-21:0/i-18:0/i-19:0) (SMP60069); Cardiolipin Biosynthesis CL(i-13:0/i-21:0/i-18:0/i-20:0) (SMP60070); Cardiolipin Biosynthesis CL(i-13:0/i-21:0/i-18:0/i-21:0) (SMP60071); Cardiolipin Biosynthesis CL(i-13:0/i-21:0/i-18:0/i-22:0) (SMP60072); Cardiolipin Biosynthesis CL(i-13:0/i-21:0/i-18:0/i-24:0) (SMP60073); Cardiolipin Biosynthesis CL(i-13:0/i-21:0/i-19:0/18:2(9Z,11Z)) (SMP60075); Cardiolipin Biosynthesis CL(i-13:0/i-21:0/i-19:0/a-13:0) (SMP60076); Cardiolipin Biosynthesis CL(i-13:0/i-21:0/i-19:0/a-15:0) (SMP60077); Cardiolipin Biosynthesis CL(i-13:0/i-21:0/i-19:0/a-17:0) (SMP60078); Cardiolipin Biosynthesis CL(i-13:0/i-21:0/i-19:0/a-21:0) (SMP60079); Cardiolipin Biosynthesis CL(i-13:0/i-21:0/i-19:0/a-25:0) (SMP60080); Cardiolipin Biosynthesis CL(i-13:0/i-21:0/i-19:0/i-12:0) (SMP60081); Cardiolipin Biosynthesis CL(i-13:0/i-21:0/i-19:0/i-13:0) (SMP60082); Cardiolipin Biosynthesis CL(i-13:0/i-21:0/i-19:0/i-14:0) (SMP60083); Cardiolipin Biosynthesis CL(i-13:0/i-21:0/i-19:0/i-15:0) (SMP60084); Cardiolipin Biosynthesis CL(i-13:0/i-21:0/i-19:0/i-16:0) (SMP60085); Cardiolipin Biosynthesis CL(i-13:0/i-21:0/i-19:0/i-17:0) (SMP60086); Cardiolipin Biosynthesis CL(i-13:0/i-21:0/i-19:0/i-18:0) (SMP60087); Cardiolipin Biosynthesis CL(i-13:0/i-21:0/i-19:0/i-19:0) (SMP60088); Cardiolipin Biosynthesis CL(i-13:0/i-21:0/i-19:0/i-20:0) (SMP60090); Cardiolipin Biosynthesis CL(i-13:0/i-21:0/i-19:0/i-21:0) (SMP60091); Cardiolipin Biosynthesis CL(i-13:0/i-21:0/i-19:0/i-22:0) (SMP60092); Cardiolipin Biosynthesis CL(i-13:0/i-21:0/i-19:0/i-24:0) (SMP60093); Cardiolipin Biosynthesis CL(i-13:0/i-21:0/i-20:0/18:2(9Z,11Z)) (SMP60094); Cardiolipin Biosynthesis CL(i-13:0/i-21:0/i-20:0/a-13:0) (SMP60095); Cardiolipin Biosynthesis CL(i-13:0/i-21:0/i-20:0/a-15:0) (SMP60096); Cardiolipin Biosynthesis CL(i-13:0/i-21:0/i-20:0/a-17:0) (SMP60097); Cardiolipin Biosynthesis CL(i-13:0/i-21:0/i-20:0/a-21:0) (SMP60098); Cardiolipin Biosynthesis CL(i-13:0/i-21:0/i-20:0/a-25:0) (SMP60099); Cardiolipin Biosynthesis CL(i-13:0/i-21:0/i-20:0/i-12:0) (SMP60101); Cardiolipin Biosynthesis CL(i-13:0/i-21:0/i-20:0/i-13:0) (SMP60102); Cardiolipin Biosynthesis CL(i-13:0/i-21:0/i-20:0/i-14:0) (SMP60103); Cardiolipin Biosynthesis CL(i-13:0/i-21:0/i-20:0/i-15:0) (SMP60104); Cardiolipin Biosynthesis CL(i-13:0/i-21:0/i-20:0/i-16:0) (SMP60105); Cardiolipin Biosynthesis CL(i-13:0/i-21:0/i-20:0/i-17:0) (SMP60106); Cardiolipin Biosynthesis CL(i-13:0/i-21:0/i-20:0/i-18:0) (SMP60107); Cardiolipin Biosynthesis CL(i-13:0/i-21:0/i-20:0/i-19:0) (SMP60108); Cardiolipin Biosynthesis CL(i-13:0/i-21:0/i-20:0/i-20:0) (SMP60109)